Path2Models BMID000000142035: Biotin metabolism
Organism: Cellulosilyticum lentocellum (strain ATCC 49066 / DSM 5427 / NCIMB 11756 / RHM5)
11 reactions and 8 genes.
The model assigns no subsystems; reactions are grouped by the KEGG pathway of their KEGG reaction, so a group may be only a fragment of its pathway. Arrows are two-way because the pipeline did not curate directions.

1. Biotinyl-5'-AMP:apo-[carboxylase] ligase (AMP-forming) (MNXR48741_i), EC 6.3.4.10, 6.3.4.11, 6.3.4.15, 6.3.4.9
   H(+) + AMP + Holo-[carboxylase] <-> biotinyl-5'-AMP + Apo-[carboxylase]  (intracellular)
   Genes: Clole_3381

2. biotin:CoA ligase (AMP-forming) (MNXR934_i), EC 6.2.1.11, 6.3.4.10, 6.3.4.11, 6.3.4.15, 6.3.4.9
   H(+) + ATP + biotin <-> diphosphate(3-) + biotinyl-5'-AMP  (intracellular)
   Genes: Clole_3381

3. dethiobiotin:sulfur sulfurtransferase (MNXR59220_i), EC 2.8.1.6
   2 H(+) + dethiobiotin(1-) + 2 S-adenosyl-L-methionine + 2 e(-) + a sulfur acceptor <-> biotin + 2 5'-deoxyadenosine + 2 L-methionine zwitterion  (intracellular)
   Genes: Clole_0350 or Clole_2657

4. 3-hydroxyglutaryl-[acp]-methyl-ester:NADP+ oxidoreductase (MNXR61368_i), EC 1.1.1.100
   H(+) + NADPH + 3-Ketoglutaryl-[acp] methyl ester <-> NADP(+) + 3-Hydroxyglutaryl-[acp] methyl ester  (intracellular)
   Genes: Clole_3051 or Clole_3507

5. 3-hydroxyglutaryl-[acp]-methyl-ester hydro-lyase (MNXR61369_i), EC 4.2.1.59
   H2O + Enoylglutaryl-[acp] methyl ester <-> 3-Hydroxyglutaryl-[acp] methyl ester  (intracellular)
   Genes: Clole_3048

6. 3-hydroxypimeloyl-[acp]-methyl-ester:NADP+ oxidoreductase (MNXR61372_i), EC 1.1.1.100
   H(+) + NADPH + 3-Ketopimeloyl-[acp] methyl ester <-> NADP(+) + 3-Hydroxypimeloyl-[acp] methyl ester  (intracellular)
   Genes: Clole_3051 or Clole_3507

7. 3-hydroxypimeloyl-[acp]-methyl-ester hydro-lyase (MNXR61373_i), EC 4.2.1.59
   H2O + Enoylpimeloyl-[acp] methyl ester <-> 3-Hydroxypimeloyl-[acp] methyl ester  (intracellular)
   Genes: Clole_3048

8. S-Adenosyl-L-methionine:8-amino-7-oxononanoate aminotransferase (MNXR700_i), EC 2.6.1.62
   8-amino-7-oxononanoic acid zwitterion + S-adenosyl-L-methionine <-> 7,8-diaminononanoate cation + S-adenosyl-4-methylthio-2-oxobutanoate  (intracellular)
   Genes: MetaCyc_GIWK_403_MONOMER

9. 7,8-Diaminononanoate:carbon-dioxide cyclo-ligase (MNXR1455_i), EC 6.3.3.3
   3 H(+) + dethiobiotin(1-) + ADP + phosphate <-> 7,8-diaminononanoate cation + CO(2) + ATP  (intracellular)

10. glutaryl-[acp]-methyl-ester:malonyl-[acyl-carrier protein] C-acyltransferase (decarboxylating) (MNXR61371_i), EC 2.3.1.179, 2.3.1.41
   CO(2) + holo-[acyl-carrier protein] + 3-Ketopimeloyl-[acp] methyl ester <-> carboxyacetyl-[acyl-carrier protein] + Glutaryl-[acp] methyl ester  (intracellular)
   Genes: Clole_3050

11. malonyl-[acyl-carrier protein]-methyl-ester:malonyl-[acyl-carrier protein] C-acyltransferase (MNXR61367_i), EC 2.3.1.179, 2.3.1.41
   CO(2) + holo-[acyl-carrier protein] + 3-Ketoglutaryl-[acp] methyl ester <-> carboxyacetyl-[acyl-carrier protein] + Malonyl-[acp] methyl ester  (intracellular)
   Genes: Clole_3050

Genes: Clole_3381, Clole_0350, Clole_2657, Clole_3051, Clole_3507, Clole_3048, Clole_3050, MetaCyc_GIWK_403_MONOMER